BO (cumbof/muODE): UMP biosynthesis II
Organism: an organism or community that the file does not name
11 reactions and 7 genes.

reaction | equation | compartment | EC | gene rule | PMID
rxn00414_c0: hydrogen-carbonate:L-glutamine amido-ligase (ADP-forming, carbamate-phosphorylating) | H2O + 2 ATP + L-Glutamine + H2CO3 -> 2 H+ + 2 ADP + Phosphate + L-Glutamate + Carbamoylphosphate | cytosol | 6.3.5.5 | (CP012938_1_1171 or CP012938_1_3909) and CP012938_1_1172 | -
rxn01018_c0: Carbamoyl-phosphate:L-aspartate carbamoyltransferase | Carbamoylphosphate + L-Aspartate <-> H+ + Phosphate + N-Carbamoyl-L-aspartate | cytosol | 2.1.3.2 | CP012938_1_889 | -
rxn01465_c0: (S)-Dihydroorotate amidohydrolase | H2O + S-Dihydroorotate <-> H+ + N-Carbamoyl-L-aspartate | cytosol | 3.5.2.3 | - | -
rxn07456_c0: rxn07456 | 2 ATP + H2CO3 + NH3 -> 2 H+ + 2 ADP + Phosphate + Carbamoylphosphate | cytosol | 6.3.5.5 | (CP012938_1_1171 or CP012938_1_3909) and CP012938_1_1172 | -
rxn08335_c0: (S)-dihydroorotate:quinone oxidoreductase | S-Dihydroorotate + Ubiquinone-8 -> Orotate + Ubiquinol-8 | cytosol | 1.3.98.1 | - | -
rxn01362_c0: Orotidine-5'-phosphate:diphosphate phospho-alpha-D-ribosyl-transferase | PRPP + Orotate -> H+ + PPi + Orotidylic acid | cytosol | 2.4.2.10 | CP012938_1_3774 | -
rxn00710_c0: orotidine-5'-phosphate carboxy-lyase (UMP-forming) | H+ + Orotidylic acid -> CO2 + UMP | cytosol | 4.1.1.23 | CP012938_1_4416 | -
rxn08336_c0: dihydroorotic acid (menaquinone-8) | S-Dihydroorotate + Menaquinone 8 -> Orotate + Menaquinol 8 | cytosol | 1.3.98.1 | CP012938_1_744 | -
rxn11759_c0: 5-fluorouridine monophosphate:diphosphate phospho-alpha-D-ribosyl-transferase | PRPP + 5-FU -> PPi + 5-Fluorouridine monophosphate | cytosol | 2.4.2.10 | CP012938_1_3774 | -
rxn13251_c0: Fumarate dependent DHORD | Fumarate + S-Dihydroorotate -> Succinate + Orotate | cytosol | 1.3.98.1 | CP012938_1_744 | -
rxn27812_c0: Dihydroorotate dehydrogenase | O2 + S-Dihydroorotate -> H2O2 + Orotate | cytosol | 1.3.98.1 | CP012938_1_744 | -

Genes: CP012938_1_1171, CP012938_1_3909, CP012938_1_1172, CP012938_1_4416, CP012938_1_889, CP012938_1_3774, CP012938_1_744